Cobalamin transport and metabolism - Escherichia coli O9 HS (commensal)
KEGG pathway ecx04980
Organism: Escherichia coli O9 HS (commensal) (Prokaryotes > Bacteria > Enterobacteria > Escherichia)
Genes are placed on KEGG's reference pathway by orthology. The organism may not use every step.
Class: Organismal Systems > Digestive system

[Interactions and regulation (reference wiring, genes placed by orthology)]
  Key: -> activation, -| inhibition, => induced expression, =| repressed expression, --- binding, -+- dissociation, ..> indirect effect, -/- lost interaction, ... state change.
  Cobamide coenzyme -> msm
  Cobamide coenzyme --- EcHS_A3076 [MMAA]
  EcHS_A3076 [MMAA] --- msm

[Genes]
  EcHS_A3076: LAO/AO transport system ATPase [K07588; EC 3.6.5.-]
  msm (EcHS_A3075): methylmalonyl-CoA mutase [K01847; EC 5.4.99.2]
  metH (EcHS_A4255): methionine synthase [K00548; EC 2.1.1.13]
